One subsystem of GFM_TBhypometabat3815_SEED_model (celawson87/reverseEcology), a genome-scale metabolic model of an organism or community that the file does not name: 9 reactions and 12 genes.
The model file names no subsystems; reactions are grouped by the subsystem or pathway that their identifiers have in BiGG, VMH, KEGG or MetaCyc, so a group may be only a fragment of its pathway.

1. L-Aspartate:2-oxoglutarate aminotransferase, EC 2.6.1.1
   L-Aspartate + 2-Oxoglutarate ⇌ Oxaloacetate + L-Glutamate  (cytosol_0)
   Genes: kb|g.234910.CDS.1449 or kb|g.234910.CDS.1888 or kb|g.234910.CDS.1240

2. L-Glutamate:ammonia ligase (ADP-forming), EC 6.3.1.2
   ATP + NH3 + L-Glutamate → H+ + Phosphate + L-Glutamine + ADP  (cytosol_0)
   Genes: kb|g.234910.CDS.368

3. L-Glutamine:D-fructose-6-phosphate aminotransferase (hexose, EC 2.6.1.16
   D-fructose-6-phosphate + L-Glutamine ⇌ L-Glutamate + D-Glucosamine phosphate  (cytosol_0)
   Genes: kb|g.234910.CDS.1812

4. L-aspartate:L-glutamine amido-ligase (AMP-forming), EC 6.3.5.4
   ATP + H2O + L-Aspartate + L-Glutamine → AMP + L-Asparagine + PPi + L-Glutamate  (cytosol_0)
   Genes: kb|g.234910.CDS.820

5. L-Citrulline:L-aspartate ligase (AMP-forming), EC 6.3.4.5
   ATP + L-Aspartate + Citrulline ⇌ AMP + L-Argininosuccinate + PPi  (cytosol_0)
   Genes: kb|g.234910.CDS.1676

6. N-(L-Argininosuccinate) arginie-lyase, EC 4.3.2.1
   L-Argininosuccinate ⇌ Fumarate + L-Arginine  (cytosol_0)
   Genes: kb|g.234910.CDS.1675

7. L-Aspartate ammonia-lyase, EC 4.3.1.1
   L-Aspartate ⇌ NH3 + Fumarate  (cytosol_0)
   Genes: kb|g.234910.CDS.1104 or kb|g.234910.CDS.1986

8. L-Alanine:glyoxylate aminotransferase, EC 2.6.1.44
   Glyoxalate + L-Alanine ⇌ Pyruvate + Glycine  (cytosol_0)
   Genes: kb|g.234910.CDS.811 and kb|g.234910.CDS.811

9. L-Alanine:NAD+ oxidoreductase (deaminating), EC 1.4.1.1
   H2O + NAD + L-Alanine ⇌ H+ + Pyruvate + NH3 + NADH  (cytosol_0)
   Genes: kb|g.234910.CDS.416

Subsystem: Alanine, aspartate and glutamate metabolism